A KEGG organism pathway
Organism: Streptomyces niveus (Prokaryotes > Bacteria > Actinomycetota > Streptomyces) (part 3 of 3)
The steps and any description are KEGG's general ones. This genome's genes are matched to them by orthology.

Further reactions:
* Links D-Glyceraldehyde and D-Glycerate. D-Glyceraldehyde + NAD+ + H2O <=> D-Glycerate + NADH + H+ (R01752, EC 1.2.1.3). Catalysed by aldehyde dehydrogenase (NAD+): BBN63_11915, BBN63_14320, BBN63_28010, BBN63_32105, BBN63_32140, BBN63_32180.
* CDP-diacylglycerol <=> Phosphatidylserine. CDP-diacylglycerol + L-Serine <=> CMP + Phosphatidylserine (R01800, EC 2.7.8.8). Catalysed by CDP-diacylglycerol---serine O-phosphatidyltransferase: BBN63_05365.
* Phosphatidylserine <=> Phosphatidylethanolamine. Phosphatidylserine <=> Phosphatidylethanolamine + CO2 (R02055, EC 4.1.1.65). Catalysed by phosphatidylserine decarboxylase: BBN63_05360.
* Phosphatidate <=> CDP-diacylglycerol. CTP + Phosphatidate <=> Diphosphate + CDP-diacylglycerol (R01799, EC 2.7.7.41). Catalysed by phosphatidate cytidylyltransferase: BBN63_08555, BBN63_09115.
* Phosphatidate <=> 1-Acyl-sn-glycerol 3-phosphate. Phosphatidate + CoA <=> 1-Acyl-sn-glycerol 3-phosphate + Acyl-CoA (R02241, EC 2.3.1.51). Catalysed by 1-acyl-sn-glycerol-3-phosphate acyltransferase: BBN63_09120, BBN63_25975, BBN63_27745, BBN63_28895, BBN63_30590.
* Phosphatidylcholine <=> 1,2-Diacyl-sn-glycerol. Phosphatidylcholine + H2O <=> 1,2-Diacyl-sn-glycerol + Choline phosphate (R01312, EC 3.1.4.3). Catalysed by phospholipase C: BBN63_09215.
* 1,2-Diacyl-sn-glycerol <=> Phosphatidate. ATP + 1,2-Diacyl-sn-glycerol <=> ADP + Phosphatidate (R02240, EC 2.7.1.107). Catalysed by diacylglycerol kinase (ATP): BBN63_28405.
* Links Triacylglycerol and 1,2-Diacyl-sn-glycerol. Triacylglycerol + CoA <=> 1,2-Diacyl-sn-glycerol + Acyl-CoA (R02251, EC 2.3.1.20). Catalysed by wax synthase / diacylglycerol O-acyltransferase: BBN63_02805, BBN63_03610.
* Phosphatidylethanolamine <=> 1,2-Diacyl-sn-glycerol. Phosphatidylethanolamine + H2O <=> 1,2-Diacyl-sn-glycerol + Ethanolamine phosphate (R02052, EC 3.1.4.3). Catalysed by phospholipase C: BBN63_09215.
* ADP <=> ATP. ATP + NDP <=> ADP + Nucleoside triphosphate (R00331, EC 2.7.4.6). Catalysed by nucleoside-diphosphate kinase: BBN63_23545.
* L-Ornithine <=> L-Glutamate 5-semialdehyde. L-Ornithine + 2-Oxoglutarate <=> L-Glutamate 5-semialdehyde + L-Glutamate (R00667, EC 2.6.1.13). Catalysed by ornithine--oxo-acid transaminase: BBN63_04415, BBN63_12240.
* L-Glutamate 5-semialdehyde <=> L-Glutamyl 5-phosphate. L-Glutamate 5-semialdehyde + Orthophosphate + NADP+ <=> L-Glutamyl 5-phosphate + NADPH + H+ (R03313, EC 1.2.1.41). Catalysed by glutamate-5-semialdehyde dehydrogenase: BBN63_23765.
* N-Acetyl-L-glutamate 5-semialdehyde <=> N-Acetyl-L-glutamate 5-phosphate. N-Acetyl-L-glutamate 5-semialdehyde + Orthophosphate + NADP+ <=> N-Acetyl-L-glutamate 5-phosphate + NADPH + H+ (R03443, EC 1.2.1.38). Catalysed by N-acetyl-gamma-glutamyl-phosphate reductase: BBN63_28830.
* S-Adenosylmethioninamine + Putrescine <=> Spermidine. S-Adenosylmethioninamine + Putrescine <=> 5'-Methylthioadenosine + Spermidine (R01920, EC 2.5.1.16). Catalysed by spermidine synthase: BBN63_15095.
* sn-Glycerol 3-phosphate <=> Glycerone phosphate. sn-Glycerol 3-phosphate + NAD+ <=> Glycerone phosphate + NADH + H+ (R00842, EC 1.1.1.94). Catalysed by glycerol-3-phosphate dehydrogenase (NAD(P)+): BBN63_08875.
* sn-Glycerol 3-phosphate <=> Glycerone phosphate. sn-Glycerol 3-phosphate + NADP+ <=> Glycerone phosphate + NADPH + H+ (R00844, EC 1.1.1.94). Catalysed by glycerol-3-phosphate dehydrogenase (NAD(P)+): BBN63_08875.
* sn-Glycerol 3-phosphate <=> Glycerone phosphate. sn-Glycerol 3-phosphate + FAD <=> Glycerone phosphate + FADH2 (R00848, EC 1.1.5.3). Catalysed by glycerol-3-phosphate dehydrogenase: BBN63_12545, BBN63_28260.
* D-Ribulose 5-phosphate <=> D-Xylulose 5-phosphate (R01529, EC 5.1.3.1). Catalysed by ribulose-phosphate 3-epimerase: BBN63_29405.
* 2-Polyprenyl-6-methoxy-1,4-benzoquinone <=> 2-Polyprenyl-3-methyl-6-methoxy-1,4-benzoquinone. 2-Polyprenyl-6-methoxy-1,4-benzoquinone + S-Adenosyl-L-methionine <=> 2-Polyprenyl-3-methyl-6-methoxy-1,4-benzoquinone + S-Adenosyl-L-homocysteine (R08774). Catalysed by demethylmenaquinone methyltransferase / 2-methoxy-6-polyprenyl-1,4-benzoquinol methylase: BBN63_13450.
* D-Fructose 6-phosphate <=> D-Fructose 1,6-bisphosphate. ATP + D-Fructose 6-phosphate <=> ADP + D-Fructose 1,6-bisphosphate (R00756, EC 2.7.1.11). Catalysed by ATP-dependent phosphofructokinase / diphosphate-dependent phosphofructokinase: BBN63_09715, BBN63_25990, BBN63_30645.
* D-Fructose 1,6-bisphosphate <=> Glycerone phosphate + D-Glyceraldehyde 3-phosphate (R01068, EC 4.1.2.13). Catalysed by fructose-bisphosphate aldolase, class II: BBN63_03125, BBN63_15075, BBN63_18945.
* D-Glyceraldehyde 3-phosphate <=> Glycerone phosphate (R01015, EC 5.3.1.1). Catalysed by triosephosphate isomerase (TIM): BBN63_26835.
* D-Glyceraldehyde 3-phosphate <=> 3-Phospho-D-glyceroyl phosphate. D-Glyceraldehyde 3-phosphate + Orthophosphate + NAD+ <=> 3-Phospho-D-glyceroyl phosphate + NADH + H+ (R01061, EC 1.2.1.12). Catalysed by glyceraldehyde 3-phosphate dehydrogenase (phosphorylating): BBN63_26825, BBN63_30775.
* D-Glyceraldehyde 3-phosphate + D-Fructose 6-phosphate <=> D-Erythrose 4-phosphate + D-Xylulose 5-phosphate. D-Fructose 6-phosphate + D-Glyceraldehyde 3-phosphate <=> D-Erythrose 4-phosphate + D-Xylulose 5-phosphate (R01067, EC 2.2.1.1). Catalysed by transketolase: BBN63_05185, BBN63_26915.
* D-Glyceraldehyde 3-phosphate + Sedoheptulose 7-phosphate <=> D-Xylulose 5-phosphate + D-Ribose 5-phosphate. Sedoheptulose 7-phosphate + D-Glyceraldehyde 3-phosphate <=> D-Ribose 5-phosphate + D-Xylulose 5-phosphate (R01641, EC 2.2.1.1). Catalysed by transketolase: BBN63_05185, BBN63_26915.
* D-Ribose 5-phosphate <=> 5-Phospho-alpha-D-ribose 1-diphosphate. ATP + D-Ribose 5-phosphate <=> AMP + 5-Phospho-alpha-D-ribose 1-diphosphate (R01049, EC 2.7.6.1). Catalysed by ribose-phosphate pyrophosphokinase: BBN63_20965.
* D-Ribose 5-phosphate <=> D-Ribulose 5-phosphate (R01056, EC 5.3.1.6). Catalysed by ribose 5-phosphate isomerase B: BBN63_23450, BBN63_33775.
* D-Glyceraldehyde 3-phosphate + Sedoheptulose 7-phosphate <=> D-Erythrose 4-phosphate + D-Fructose 6-phosphate. Sedoheptulose 7-phosphate + D-Glyceraldehyde 3-phosphate <=> D-Erythrose 4-phosphate + D-Fructose 6-phosphate (R08575, EC 2.2.1.2). Catalysed by transaldolase: BBN63_09145, BBN63_26910.
* D-Fructose 6-phosphate <=> D-Fructose 1,6-bisphosphate. D-Fructose 1,6-bisphosphate + H2O <=> D-Fructose 6-phosphate + Orthophosphate (R00762, EC 3.1.3.11). Catalysed by fructose-1,6-bisphosphatase II: BBN63_11320.
* D-Fructose 6-phosphate <=> D-Fructose 1,6-bisphosphate. Diphosphate + D-Fructose 6-phosphate <=> Orthophosphate + D-Fructose 1,6-bisphosphate (R00764, EC 2.7.1.90). Catalysed by ATP-dependent phosphofructokinase / diphosphate-dependent phosphofructokinase: BBN63_09715, BBN63_25990, BBN63_30645.
* NDP-2-amino-4-oxo-2,6-dideoxy-D-galactose <=> NDP-2-amino-2,6-dideoxy-D-galactose (R11433). Catalysed by NDP-hexose 4-ketoreductase: BBN63_10865, BBN63_25005, BBN63_25015.
* 2-Oxoadipate <=> Glutaryl-CoA. 2-Oxoadipate + CoA + NAD+ <=> Glutaryl-CoA + CO2 + NADH + H+ (R01933, EC 1.2.1.-). Catalysed by dihydrolipoyl dehydrogenase: BBN63_25720.
* Glutaryl-CoA <=> Crotonoyl-CoA. Glutaryl-CoA + Electron-transferring flavoprotein <=> Crotonoyl-CoA + Reduced electron-transferring flavoprotein + CO2 (R02488, EC 1.3.8.6). Catalysed by glutaryl-CoA dehydrogenase: BBN63_27795.
* Deacetylcephalosporin C <=> Cephalosporin C. Cephalosporin C + H2O <=> Deacetylcephalosporin C + Acetate (R03062, EC 3.1.1.41). Catalysed by cephalosporin-C deacetylase: BBN63_02015, BBN63_04145, BBN63_11200.
* Cephalosporin C <=> (7R)-7-(5-Carboxy-5-oxopentanoyl)aminocephalosporinate. Cephalosporin C + H2O + Oxygen <=> (7R)-7-(5-Carboxy-5-oxopentanoyl)aminocephalosporinate + Ammonia + Hydrogen peroxide (R07400, EC 1.4.3.3). Catalysed by D-amino-acid oxidase: BBN63_04550.
* Indole <=> L-Tryptophan. L-Serine + Indole <=> L-Tryptophan + H2O (R00674, EC 4.2.1.20). Catalysed by tryptophan synthase alpha chain: BBN63_26425; tryptophan synthase beta chain: BBN63_26420.
* L-Arginine <=> Urea + L-Ornithine. L-Arginine + H2O <=> L-Ornithine + Urea (R00551, EC 3.5.3.1). Catalysed by arginase: BBN63_05255.
* L-Arginine <=> L-Citrulline. L-Arginine + H2O <=> L-Citrulline + Ammonia (R00552, EC 3.5.3.6). Catalysed by arginine deiminase: BBN63_06945.
* Propanoyl-CoA <=> (S)-Methylmalonyl-CoA. ATP + Propanoyl-CoA + HCO3- <=> ADP + Orthophosphate + (S)-Methylmalonyl-CoA (R01859, EC 6.4.1.3). Catalysed by acetyl-CoA/propionyl-CoA/long-chain acyl-CoA carboxylase, biotin carboxylase, biotin carboxyl carrier protein: BBN63_11865; propionyl-CoA/long-chain acyl-CoA carboxylase carboxyl transferase subunit: BBN63_11845; acyl-CoA carboxylase epsilon subunit: BBN63_11850.
* Prephenate <=> 3-(4-Hydroxyphenyl)pyruvate. Prephenate + NAD+ <=> 3-(4-Hydroxyphenyl)pyruvate + CO2 + NADH + H+ (R01728, EC 1.3.1.12). Catalysed by prephenate dehydrogenase: BBN63_27735.
* Demethylphosphinothricin <=> N-Acetyldemethylphosphinothricin. Demethylphosphinothricin + Acetyl-CoA <=> N-Acetyldemethylphosphinothricin + CoA (R08871, EC 2.3.1.183). Catalysed by phosphinothricin acetyltransferase: BBN63_20220.
* N-Acetylphosphinothricin <=> L-Phosphinothricin. Acetyl-CoA + L-Phosphinothricin <=> CoA + N-Acetylphosphinothricin (R08938, EC 2.3.1.183). Catalysed by phosphinothricin acetyltransferase: BBN63_20220.
* Isocitrate <=> Oxalosuccinate. Isocitrate + NADP+ <=> Oxalosuccinate + NADPH + H+ (R01899, EC 1.1.1.42). Catalysed by isocitrate dehydrogenase: BBN63_28880.
* Oxalosuccinate <=> 2-Oxoglutarate. Oxalosuccinate <=> 2-Oxoglutarate + CO2 (R00268, EC 1.1.1.42). Catalysed by isocitrate dehydrogenase: BBN63_28880.
* (S)-Malate <=> Fumarate. (S)-Malate <=> Fumarate + H2O (R01082, EC 4.2.1.2). Catalysed by fumarate hydratase, class I: BBN63_11335; fumarate hydratase, class II: aspA (BBN63_11345).
* D-Glucose 1-phosphate <=> alpha-D-Glucose 6-phosphate (R00959, EC 5.4.2.2). Catalysed by phosphoglucomutase: BBN63_02255.
* alpha-D-Glucose 6-phosphate <=> beta-D-Glucose 6-phosphate (R02739, EC 5.3.1.9). Catalysed by glucose-6-phosphate isomerase: BBN63_26855.
* beta-D-Glucose 6-phosphate <=> D-Glucono-1,5-lactone 6-phosphate. beta-D-Glucose 6-phosphate + NADP+ <=> D-Glucono-1,5-lactone 6-phosphate + NADPH + H+ (R02736, EC 1.1.1.363, 1.1.1.49). Catalysed by glucose-6-phosphate 1-dehydrogenase: BBN63_26905.
* D-Glucono-1,5-lactone 6-phosphate <=> 6-Phospho-D-gluconate. D-Glucono-1,5-lactone 6-phosphate + H2O <=> 6-Phospho-D-gluconate (R02035, EC 3.1.1.31). Catalysed by 6-phosphogluconolactonase: BBN63_26895; 6-phosphogluconolactonase: BBN63_33840.
* 6-Phospho-D-gluconate <=> D-Ribulose 5-phosphate. 6-Phospho-D-gluconate + NADP+ <=> D-Ribulose 5-phosphate + CO2 + NADPH + H+ (R01528, EC 1.1.1.44). Catalysed by 6-phosphogluconate dehydrogenase: BBN63_03775, BBN63_16735.
* 6-Phospho-D-gluconate <=> D-Ribulose 5-phosphate. 6-Phospho-D-gluconate + NAD+ <=> D-Ribulose 5-phosphate + CO2 + NADH + H+ (R10221, EC 1.1.1.343). Catalysed by 6-phosphogluconate dehydrogenase: BBN63_03775, BBN63_16735.
* beta-D-Glucose 6-phosphate <=> D-Glucono-1,5-lactone 6-phosphate. beta-D-Glucose 6-phosphate + NAD+ <=> D-Glucono-1,5-lactone 6-phosphate + NADH + H+ (R10907, EC 1.1.1.363). Catalysed by glucose-6-phosphate 1-dehydrogenase: BBN63_26905.
* alpha-D-Glucose 6-phosphate <=> beta-D-Fructose 6-phosphate (R02740, EC 5.3.1.9). Catalysed by glucose-6-phosphate isomerase: BBN63_26855.
* alpha-D-Glucose 6-phosphate <=> D-Fructose 6-phosphate (R13199, EC 5.3.1.9). Catalysed by glucose-6-phosphate isomerase: BBN63_26855.
* D-Glucose 1-phosphate <=> D-Glucose 6-phosphate (R08639, EC 5.4.2.2). Catalysed by phosphoglucomutase: BBN63_02255.
* D-Glucose 6-phosphate <=> D-Glucose. ATP + D-Glucose <=> ADP + D-Glucose 6-phosphate (R00299, EC 2.7.1.2). Catalysed by glucokinase: BBN63_18960, BBN63_25955, BBN63_31340.
* D-Gluconic acid <=> 6-Phospho-D-gluconate. ATP + D-Gluconic acid <=> ADP + 6-Phospho-D-gluconate (R01737, EC 2.7.1.12). Catalysed by gluconokinase: BBN63_28130.
* D-Glucose 6-phosphate <=> D-Fructose 6-phosphate (R00771, EC 5.3.1.9). Catalysed by glucose-6-phosphate isomerase: BBN63_26855.
* D-Glucose 6-phosphate <=> 1D-myo-Inositol 3-phosphate (R07324, EC 5.5.1.4). Catalysed by myo-inositol-1-phosphate synthase: BBN63_05025, BBN63_16835.
* 1D-myo-Inositol 3-phosphate <=> myo-Inositol. 1D-myo-Inositol 3-phosphate + H2O <=> myo-Inositol + Orthophosphate (R01187, EC 3.1.3.25). Catalysed by myo-inositol-1(or 4)-monophosphatase: BBN63_07575, BBN63_33960.
* myo-Inositol <=> 2,4,6/3,5-Pentahydroxycyclohexanone. myo-Inositol + NAD+ <=> 2,4,6/3,5-Pentahydroxycyclohexanone + NADH + H+ (R01183, EC 1.1.1.18). Catalysed by myo-inositol 2-dehydrogenase / D-chiro-inositol 1-dehydrogenase: BBN63_05715.
* Starch <=> D-Glucose 1-phosphate. Starch + Orthophosphate <=> Amylose + D-Glucose 1-phosphate (R02111, EC 2.4.1.1). Catalysed by glycogen phosphorylase: BBN63_09590; 4-alpha-glucanotransferase: BBN63_23325.
* Starch <=> Maltose + Dextrin. Starch <=> Dextrin + Maltose (R02112, EC 3.2.1.1). Catalysed by alpha-amylase: BBN63_25315; maltose alpha-D-glucosyltransferase / alpha-amylase: BBN63_09630.
* Maltodextrin <=> Maltose. Maltodextrin + H2O <=> Maltose (R11262, EC 3.2.1.1). Catalysed by alpha-amylase: BBN63_25315; maltose alpha-D-glucosyltransferase / alpha-amylase: BBN63_09630.
* O-Succinyl-L-homoserine <=> Succinate + L-Cystathionine. O-Succinyl-L-homoserine + L-Cysteine <=> L-Cystathionine + Succinate (R03260, EC 2.5.1.48). Catalysed by cystathionine gamma-synthase: BBN63_11770.
* Succinate <=> Succinyl-CoA. ATP + Succinate + CoA <=> ADP + Orthophosphate + Succinyl-CoA (R00405, EC 6.2.1.5). Catalysed by succinyl-CoA synthetase alpha subunit: BBN63_04960, BBN63_12395; succinyl-CoA synthetase beta subunit: BBN63_04965, BBN63_12400.
* Succinate <=> Fumarate. Quinone + Succinate <=> Hydroquinone + Fumarate (R02164, EC 1.3.5.1). Catalysed by succinate dehydrogenase flavoprotein subunit: sdhA (BBN63_03485), BBN63_11175, BBN63_12145; succinate dehydrogenase iron-sulfur subunit: BBN63_03480, BBN63_11180, BBN63_12150; succinate dehydrogenase cytochrome b subunit: BBN63_03490, BBN63_12135; succinate dehydrogenase membrane anchor subunit: BBN63_12140.
* L-Threonine <=> Glycine. L-Threonine <=> Glycine + Acetaldehyde (R00751, EC 4.1.2.48). Catalysed by threonine aldolase: BBN63_31295.
* L-Threonine <=> 2-Oxobutanoate. L-Threonine <=> 2-Oxobutanoate + Ammonia (R00996, EC 4.3.1.19). Catalysed by threonine dehydratase: BBN63_09930, BBN63_11750, BBN63_15825.
* gamma-Carotene <=> Chlorobactene. gamma-Carotene + 2 Acceptor <=> Chlorobactene + 2 Reduced acceptor (R07541, EC 1.3.99.39). Catalysed by carotenoid phi-ring synthase / carotenoid chi-ring synthase: BBN63_01755.
* Zeaxanthin <=> Zeaxanthin diglucoside. Zeaxanthin + 2 UDP-glucose <=> Zeaxanthin diglucoside + 2 UDP (R07574, EC 2.4.1.276). Catalysed by zeaxanthin glucosyltransferase: BBN63_01885.
* Penicillin <=> 6-Aminopenicillanate. Penicillin + H2O <=> Carboxylate + 6-Aminopenicillanate (R02170, EC 3.5.1.11). Catalysed by penicillin G amidase: BBN63_20300.
* Penicillin <=> Penicilloic acid. Penicillin + H2O <=> Penicilloic acid (R06363, EC 3.5.2.6). Catalysed by beta-lactamase class A: BBN63_20785, BBN63_30925, BBN63_30935.
* Fe-coproporphyrin III <=> Coproporphyrin III. Fe-coproporphyrin III + 2 H+ <=> Coproporphyrin III + Fe2+ (R11329, EC 4.99.1.9). Catalysed by protoporphyrin/coproporphyrin ferrochelatase: BBN63_07580.
* Aminofructose 6-phosphate <=> Iminoerythrose 4-phosphate. Aminofructose 6-phosphate + D-Ribose 5-phosphate <=> Iminoerythrose 4-phosphate + Sedoheptulose 7-phosphate (R06590, EC 2.2.1.1). Catalysed by transketolase: BBN63_05185, BBN63_26915.
* AMP <=> ADP. ATP + AMP <=> 2 ADP (R00127, EC 2.7.4.3). Catalysed by adenylate kinase: BBN63_12850.
* IMP <=> 1-(5'-Phosphoribosyl)-5-formamido-4-imidazolecarboxamide. IMP + H2O <=> 1-(5'-Phosphoribosyl)-5-formamido-4-imidazolecarboxamide (R01127, EC 3.5.4.10). Catalysed by phosphoribosylaminoimidazolecarboxamide formyltransferase / IMP cyclohydrolase: BBN63_12370.
* IMP <=> Xanthosine 5'-phosphate. IMP + NAD+ + H2O <=> Xanthosine 5'-phosphate + NADH + H+ (R01130, EC 1.1.1.205). Catalysed by IMP dehydrogenase: BBN63_12560, BBN63_12565.
* Xanthosine 5'-phosphate <=> Xanthine. Xanthosine 5'-phosphate + Diphosphate <=> Xanthine + 5-Phospho-alpha-D-ribose 1-diphosphate (R02142, EC 2.4.2.8). Catalysed by hypoxanthine phosphoribosyltransferase: BBN63_14250.
* Xanthosine 5'-phosphate <=> Xanthosine. Xanthosine 5'-phosphate + H2O <=> Xanthosine + Orthophosphate (R02719, EC 3.1.3.5). Catalysed by 5'-nucleotidase: BBN63_18370; 5'-nucleotidase: BBN63_22555.
* Xanthosine <=> Xanthine. Xanthosine + Orthophosphate <=> Xanthine + alpha-D-Ribose 1-phosphate (R02297, EC 2.4.2.1). Catalysed by purine-nucleoside phosphorylase: BBN63_11890.
* Sulfate <=> Adenylyl sulfate. ATP + Sulfate <=> Diphosphate + Adenylyl sulfate (R00529, EC 2.7.7.4). Catalysed by sulfate adenylyltransferase subunit 1: BBN63_06310; sulfate adenylyltransferase subunit 2: BBN63_06305.
* L-Asparagine <=> L-Aspartate. ATP + L-Aspartate + L-Glutamine + H2O <=> AMP + Diphosphate + L-Asparagine + L-Glutamate (R00578, EC 6.3.5.4). Catalysed by asparagine synthase (glutamine-hydrolysing): BBN63_17625.
* Ethanol <=> Acetaldehyde. Ethanol + NADP+ <=> Acetaldehyde + NADPH + H+ (R00746, EC 1.1.1.2). Catalysed by alcohol dehydrogenase (NADP+): BBN63_07120, BBN63_32060, BBN63_32185.
* Ethanol <=> Acetaldehyde. Ethanol + NAD+ <=> Acetaldehyde + NADH + H+ (R00754, EC 1.1.1.1). Catalysed by S-(hydroxymethyl)glutathione dehydrogenase / alcohol dehydrogenase: BBN63_28015; alcohol dehydrogenase, propanol-preferring: BBN63_25565.
* 5-Phosphoribosylamine <=> 5-Phospho-alpha-D-ribose 1-diphosphate. 5-Phosphoribosylamine + Diphosphate + L-Glutamate <=> L-Glutamine + 5-Phospho-alpha-D-ribose 1-diphosphate + H2O (R01072, EC 2.4.2.14). Catalysed by amidophosphoribosyltransferase: BBN63_17950.
* L-Leucine <=> 4-Methyl-2-oxopentanoate. L-Leucine + 2-Oxoglutarate <=> 4-Methyl-2-oxopentanoate + L-Glutamate (R01090, EC 2.6.1.42). Catalysed by branched-chain amino acid aminotransferase: BBN63_09095, BBN63_29020.
* Butanoyl-CoA <=> Crotonoyl-CoA. Butanoyl-CoA + FAD <=> FADH2 + Crotonoyl-CoA (R01175, EC 1.3.8.7). Catalysed by acyl-CoA dehydrogenase: BBN63_28070.
* alpha-D-Glucose <=> beta-D-Glucose (R01602, EC 5.1.3.3). Catalysed by aldose 1-epimerase: BBN63_15085, BBN63_24395.
* beta-D-Glucose <=> beta-D-Glucose 6-phosphate. ATP + beta-D-Glucose <=> ADP + beta-D-Glucose 6-phosphate (R01600, EC 2.7.1.2). Catalysed by glucokinase: BBN63_18960, BBN63_25955, BBN63_31340.
* beta-D-Glucose <=> beta-D-Glucose 6-phosphate. Polyphosphate + beta-D-Glucose <=> Polyphosphate + beta-D-Glucose 6-phosphate (R02187, EC 2.7.1.63). Catalysed by polyphosphate glucokinase: BBN63_11285.
* Apo-[acyl-carrier protein] <=> Acyl-carrier protein. CoA + Apo-[acyl-carrier protein] <=> Adenosine 3',5'-bisphosphate + Acyl-carrier protein (R01625, EC 2.7.8.7). Catalysed by holo-[acyl-carrier protein] synthase: BBN63_12740; enterobactin synthetase component D / holo-[acyl-carrier protein] synthase: BBN63_03795.
* alpha-D-Glucose <=> alpha-D-Glucose 6-phosphate. ATP + alpha-D-Glucose <=> ADP + alpha-D-Glucose 6-phosphate (R01786, EC 2.7.1.2). Catalysed by glucokinase: BBN63_18960, BBN63_25955, BBN63_31340.
* (S)-3-Hydroxybutanoyl-CoA <=> Acetoacetyl-CoA. (S)-3-Hydroxybutanoyl-CoA + NAD+ <=> Acetoacetyl-CoA + NADH + H+ (R01975, EC 1.1.1.35). Catalysed by 3-hydroxyacyl-CoA dehydrogenase / enoyl-CoA hydratase / 3-hydroxybutyryl-CoA epimerase: BBN63_04605.
* alpha-D-Glucose <=> alpha-D-Glucose 6-phosphate. Polyphosphate + alpha-D-Glucose <=> Polyphosphate + alpha-D-Glucose 6-phosphate (R02189, EC 2.7.1.63). Catalysed by polyphosphate glucokinase: BBN63_11285.
* N-Acetylornithine <=> N-Acetyl-L-glutamate 5-semialdehyde. N-Acetylornithine + 2-Oxoglutarate <=> N-Acetyl-L-glutamate 5-semialdehyde + L-Glutamate (R02283, EC 2.6.1.11). Catalysed by acetylornithine/N-succinyldiaminopimelate aminotransferase: BBN63_28845.
* Prunasin <=> Mandelonitrile. Prunasin + H2O <=> Mandelonitrile + D-Glucose (R02558, EC 3.2.1.21). Catalysed by beta-glucosidase: BBN63_03700, BBN63_03785, BBN63_03850, BBN63_24390; beta-glucosidase: BBN63_03730, BBN63_04590, BBN63_09045, BBN63_22740, BBN63_33420.
* Long-chain alcohol <=> Wax ester. Long-chain acyl-CoA + Long-chain alcohol <=> CoA + Wax ester (R13459, EC 2.3.1.75). Catalysed by wax synthase / diacylglycerol O-acyltransferase: BBN63_02805, BBN63_03610.
* Prunasin <=> Amygdalin. Prunasin + D-Glucose <=> Amygdalin + H2O (R02985, EC 3.2.1.21). Catalysed by beta-glucosidase: BBN63_03700, BBN63_03785, BBN63_03850, BBN63_24390; beta-glucosidase: BBN63_03730, BBN63_04590, BBN63_09045, BBN63_22740, BBN63_33420.
* (S)-3-Hydroxybutanoyl-CoA <=> Crotonoyl-CoA. (S)-3-Hydroxybutanoyl-CoA <=> Crotonoyl-CoA + H2O (R03026, EC 4.2.1.17). Catalysed by enoyl-CoA hydratase: BBN63_09515; 3-hydroxyacyl-CoA dehydrogenase / enoyl-CoA hydratase / 3-hydroxybutyryl-CoA epimerase: BBN63_04605.
* (S)-2-Methylbutanoyl-CoA <=> 2-Methylbut-2-enoyl-CoA. (S)-2-Methylbutanoyl-CoA + Acceptor <=> 2-Methylbut-2-enoyl-CoA + Reduced acceptor (R03172, EC 1.3.8.5, 1.3.8.7). Catalysed by acyl-CoA dehydrogenase: BBN63_28070; short-chain 2-methylacyl-CoA dehydrogenase: BBN63_22830.
* Links (S)-2-Methylbutanoyl-CoA and CoA. (S)-2-Methylbutanoyl-CoA + Enzyme N6-(dihydrolipoyl)lysine <=> CoA + [Dihydrolipoyllysine-residue (2-methylpropanoyl)transferase] S-(2-methylbutanoyl)dihydrolipoyllysine (R03174, EC 2.3.1.168). Catalysed by 2-oxoisovalerate dehydrogenase E2 component (dihydrolipoyl transacylase): BBN63_16400, BBN63_16490.
* 5-Phosphoribosylamine <=> 5'-Phosphoribosylglycinamide. ATP + 5-Phosphoribosylamine + Glycine <=> ADP + Orthophosphate + 5'-Phosphoribosylglycinamide (R04144, EC 6.3.4.13). Catalysed by phosphoribosylamine---glycine ligase: BBN63_17865.
* 5'-Phosphoribosylglycinamide <=> 5'-Phosphoribosyl-N-formylglycinamide. 10-Formyltetrahydrofolate + 5'-Phosphoribosylglycinamide <=> Tetrahydrofolate + 5'-Phosphoribosyl-N-formylglycinamide (R04325, EC 2.1.2.2). Catalysed by phosphoribosylglycinamide formyltransferase 1: BBN63_12375.
* 5'-Phosphoribosyl-N-formylglycinamide <=> 2-(Formamido)-N1-(5'-phosphoribosyl)acetamidine. ATP + 5'-Phosphoribosyl-N-formylglycinamide + L-Glutamine + H2O <=> ADP + Orthophosphate + 2-(Formamido)-N1-(5'-phosphoribosyl)acetamidine + L-Glutamate (R04463, EC 6.3.5.3). Catalysed by phosphoribosylformylglycinamidine synthase subunit PurS: BBN63_17925; phosphoribosylformylglycinamidine synthase subunit PurQ / glutaminase: BBN63_17930; phosphoribosylformylglycinamidine synthase subunit PurL: BBN63_17935.
* 2-(Formamido)-N1-(5'-phosphoribosyl)acetamidine <=> Aminoimidazole ribotide. ATP + 2-(Formamido)-N1-(5'-phosphoribosyl)acetamidine <=> ADP + Orthophosphate + Aminoimidazole ribotide (R04208, EC 6.3.3.1). Catalysed by phosphoribosylformylglycinamidine cyclo-ligase: BBN63_17955.
* Aminoimidazole ribotide <=> 5-Carboxyamino-1-(5-phospho-D-ribosyl)imidazole. ATP + Aminoimidazole ribotide + HCO3- <=> ADP + Orthophosphate + 5-Carboxyamino-1-(5-phospho-D-ribosyl)imidazole (R07404, EC 6.3.4.18). Catalysed by 5-(carboxyamino)imidazole ribonucleotide synthase: BBN63_21510.
* 5-Carboxyamino-1-(5-phospho-D-ribosyl)imidazole <=> 1-(5-Phospho-D-ribosyl)-5-amino-4-imidazolecarboxylate (R07405, EC 5.4.99.18). Catalysed by 5-(carboxyamino)imidazole ribonucleotide mutase: BBN63_21515.
* 1-(5-Phospho-D-ribosyl)-5-amino-4-imidazolecarboxylate <=> 1-(5'-Phosphoribosyl)-5-amino-4-(N-succinocarboxamide)-imidazole. ATP + 1-(5-Phospho-D-ribosyl)-5-amino-4-imidazolecarboxylate + L-Aspartate <=> ADP + Orthophosphate + 1-(5'-Phosphoribosyl)-5-amino-4-(N-succinocarboxamide)-imidazole (R04591, EC 6.3.2.6). Catalysed by phosphoribosylaminoimidazole-succinocarboxamide synthase: BBN63_17880.
* 1-(5'-Phosphoribosyl)-5-amino-4-(N-succinocarboxamide)-imidazole <=> 1-(5'-Phosphoribosyl)-5-amino-4-imidazolecarboxamide. 1-(5'-Phosphoribosyl)-5-amino-4-(N-succinocarboxamide)-imidazole <=> Fumarate + 1-(5'-Phosphoribosyl)-5-amino-4-imidazolecarboxamide (R04559, EC 4.3.2.2). Catalysed by adenylosuccinate lyase: BBN63_30460.
* 1-(5'-Phosphoribosyl)-5-amino-4-imidazolecarboxamide <=> 1-(5'-Phosphoribosyl)-5-formamido-4-imidazolecarboxamide. 10-Formyltetrahydrofolate + 1-(5'-Phosphoribosyl)-5-amino-4-imidazolecarboxamide <=> Tetrahydrofolate + 1-(5'-Phosphoribosyl)-5-formamido-4-imidazolecarboxamide (R04560, EC 2.1.2.3). Catalysed by phosphoribosylaminoimidazolecarboxamide formyltransferase / IMP cyclohydrolase: BBN63_12370.
* (2S,3S)-3-Hydroxy-2-methylbutanoyl-CoA <=> 2-Methylacetoacetyl-CoA. (2S,3S)-3-Hydroxy-2-methylbutanoyl-CoA + NAD+ <=> 2-Methylacetoacetyl-CoA + NADH + H+ (R04203, EC 1.1.1.35). Catalysed by 3-hydroxyacyl-CoA dehydrogenase / enoyl-CoA hydratase / 3-hydroxybutyryl-CoA epimerase: BBN63_04605.
* (2S,3S)-3-Hydroxy-2-methylbutanoyl-CoA <=> 2-Methylbut-2-enoyl-CoA. (2S,3S)-3-Hydroxy-2-methylbutanoyl-CoA <=> 2-Methylbut-2-enoyl-CoA + H2O (R04204, EC 4.2.1.17). Catalysed by enoyl-CoA hydratase: BBN63_09515; 3-hydroxyacyl-CoA dehydrogenase / enoyl-CoA hydratase / 3-hydroxybutyryl-CoA epimerase: BBN63_04605.
* 2-Octaprenyl-6-methoxy-1,4-benzoquinone <=> 2-Octaprenyl-3-methyl-6-methoxy-1,4-benzoquinone. 2-Octaprenyl-6-methoxy-1,4-benzoquinone + S-Adenosyl-L-methionine <=> 2-Octaprenyl-3-methyl-6-methoxy-1,4-benzoquinone + S-Adenosyl-L-homocysteine (R04990). Catalysed by demethylmenaquinone methyltransferase / 2-methoxy-6-polyprenyl-1,4-benzoquinol methylase: BBN63_13450.
* Diplopterol <=> Squalene. Squalene + H2O <=> Diplopterol (R07323, EC 4.2.1.129). Catalysed by squalene-hopene/tetraprenyl-beta-curcumene cyclase: BBN63_05555.
* Butanoyl-CoA <=> Crotonoyl-CoA. Butanoyl-CoA + NADP+ <=> Crotonoyl-CoA + NADPH + H+ (R09738, EC 1.3.1.86). Catalysed by crotonyl-CoA reductase: BBN63_05335.
* dTDP-6-deoxy-beta-L-talose <=> dTDP-L-rhamnose (R10279, EC 5.1.3.25). Catalysed by dTDP-L-rhamnose 4-epimerase: BBN63_15935.
* Very-long-chain acyl-CoA <=> Very-long-chain alpha-carboxyacyl-CoA. ATP + Very-long-chain acyl-CoA + HCO3- <=> ADP + Orthophosphate + Very-long-chain alpha-carboxyacyl-CoA (R13256, EC 6.4.1.-). Catalysed by acetyl-CoA/propionyl-CoA/long-chain acyl-CoA carboxylase, biotin carboxylase, biotin carboxyl carrier protein: BBN63_11865; propionyl-CoA/long-chain acyl-CoA carboxylase carboxyl transferase subunit: BBN63_11845; acyl-CoA carboxylase epsilon subunit: BBN63_11850.
* Bilirubin <=> Biliverdin. Bilirubin + Oxidised coenzyme F420-(gamma-Glu)n <=> Biliverdin + Reduced coenzyme F420-(gamma-Glu)n (R12481, EC 1.3.98.-). Catalysed by F420H(2)-dependent biliverdin reductase: BBN63_15130.
* Links Very-long-chain acyl-[acyl-carrier protein] and Very-long-chain trans-2-enoyl-[acyl-carrier protein]. Very-long-chain acyl-[acyl-carrier protein] + NAD+ <=> Very-long-chain trans-2-enoyl-[acyl-carrier protein] + NADH + H+ (R13265, EC 1.3.1.118). Catalysed by meromycolic acid enoyl-[acyl-carrier protein] reductase: BBN63_27435.
* UDP-glucose <=> D-Glucose 1-phosphate. UTP + D-Glucose 1-phosphate <=> Diphosphate + UDP-glucose (R00289, EC 2.7.7.9). Catalysed by UTP--glucose-1-phosphate uridylyltransferase: BBN63_20310.
* D-Fructose <=> D-Fructose 6-phosphate. ATP + D-Fructose <=> ADP + D-Fructose 6-phosphate (R00760, EC 2.7.1.4). Catalysed by fructokinase: BBN63_03735, BBN63_26790.
* Sucrose <=> D-Fructose. Sucrose + H2O <=> D-Fructose + D-Glucose (R00801, EC 3.2.1.20, 3.2.1.26). Catalysed by alpha-glucosidase: BBN63_07695, BBN63_10155, BBN63_25305, BBN63_29765, BBN63_30190, BBN63_33340; beta-fructofuranosidase: BBN63_00670.
* UDP-glucose <=> alpha,alpha'-Trehalose 6-phosphate. UDP-glucose + alpha-D-Glucose 6-phosphate <=> UDP + alpha,alpha'-Trehalose 6-phosphate (R02737, EC 2.4.1.15). Catalysed by trehalose 6-phosphate synthase: BBN63_18985.
* alpha,alpha'-Trehalose 6-phosphate <=> alpha,alpha-Trehalose. alpha,alpha'-Trehalose 6-phosphate + H2O <=> alpha,alpha-Trehalose + Orthophosphate (R02778, EC 3.1.3.12). Catalysed by trehalose 6-phosphate phosphatase: BBN63_18975.
* (S)-3-Methyl-2-oxopentanoic acid + Enzyme N6-(lipoyl)lysine <=> [Dihydrolipoyllysine-residue (2-methylpropanoyl)transferase] S-(2-methylbutanoyl)dihydrolipoyllysine + CO2 (R04225, EC 1.2.4.4). Catalysed by 2-oxoisovalerate dehydrogenase E1 component subunit alpha: BBN63_16410, BBN63_16500; 2-oxoisovalerate dehydrogenase E1 component subunit beta: BBN63_16405, BBN63_16495.
* Prephytoene diphosphate <=> all-trans-Phytoene + Diphosphate (R07270, EC 2.5.1.32). Catalysed by 15-cis-phytoene synthase: BBN63_01770, BBN63_04445.
* Enzyme N6-(dihydrolipoyl)lysine + NAD+ <=> Enzyme N6-(lipoyl)lysine + NADH + H+ (R07618, EC 1.8.1.4). Catalysed by dihydrolipoyl dehydrogenase: BBN63_25720.
* Long-chain acyl-[acyl-carrier protein] + NAD+ <=> Long-chain trans-2-enoyl-[acyl-carrier protein] + NADH + H+ (R13261, EC 1.3.1.118). Catalysed by meromycolic acid enoyl-[acyl-carrier protein] reductase: BBN63_27435.

Other genes on the map:
* BBN63_24090: pyruvate, phosphate dikinase [K01006; EC 2.7.9.1]
* BBN63_02755: L-lysine 6-monooxygenase [K10531; EC 1.14.13.195, 1.14.13.196]

The pathway described above: Biosynthesis of secondary metabolites - Streptomyces niveus
KEGG pathway snw01110

Modules complete in this genome:
* Valine/isoleucine biosynthesis, pyruvate => valine / 2-oxobutanoate => isoleucine (M00019)
* C10-C20 isoprenoid biosynthesis, bacteria (M00364)
* C10-C20 isoprenoid biosynthesis, archaea (M00365)
* Histidine biosynthesis, PRPP => histidine (M00026)
* Threonine biosynthesis, aspartate => homoserine => threonine (M00018)
* Heme biosynthesis, plants and bacteria, glutamate => heme (M00121)
* C5 isoprenoid biosynthesis, non-mevalonate pathway (M00096)
* Lycopene biosynthesis, geranylgeranyl-PP => lycopene (M00097)
* Leucine biosynthesis, 2-oxoisovalerate => 2-oxoisocaproate (M00432)
* Siroheme biosynthesis, glutamyl-tRNA => siroheme (M00846)
* Ornithine-ammonia cycle (M00978)
